methylerythritol phosphate pathway II in an organism or community that the file does not name
Subsystem of Bl_obeum_A2162 (cumbof/muODE), a genome-scale metabolic model of an organism or community that the file does not name. It holds 14 reactions and 8 genes.

- CTP + 2-C-methyl-D-erythritol4-phosphate ⇌ PPi + 4--cytidine5-diphospho-2-C-methyl-D-erythritol in the cytosol. CTP: 2-C-Methyl-D-erythritol 4-phosphate cytidylyltransferase (EC 2.7.7.60), no gene assigned.
- ATP + 4--cytidine5-diphospho-2-C-methyl-D-erythritol → H+ + ADP + 2-phospho-4--cytidine5-diphospho-2-C-methyl-D-erythritol in the cytosol. ATP:4-(Cytidine 5'-diphospho)-2-C-methyl-D-erythritol 2-phosphotransferase (EC 2.7.1.148), encoded by NZ_DS483517_1_462.
- 2-phospho-4--cytidine5-diphospho-2-C-methyl-D-erythritol → CMP + 2-C-methyl-D-erythritol2-4-cyclodiphosphate in the cytosol. 2-Phospho-4-(cytidine 5'-diphospho)-2-C-methyl-D-erythritol CMP-lyase (cyclizing) (EC 4.6.1.12), encoded by NZ_DS483518_1_342.
- 2-C-methyl-D-erythritol2-4-cyclodiphosphate + Protein dithiol → H2O + 1-Hydroxy-2-methyl-2-butenyl 4-diphosphate + Protein disulfide in the cytosol. (E)-4-hydroxy-3-methylbut-2-en-1-yl-diphosphate:protein-disulfide (EC 1.17.7.1), encoded by NZ_DS483518_1_336.
- H+ + NADPH + 1-Hydroxy-2-methyl-2-butenyl 4-diphosphate → H2O + NADP + Isopentenyldiphosphate in the cytosol. isopentenyl-diphosphate:NAD(P)+ oxidoreductase (EC 1.17.7.4), encoded by NZ_DS483518_1_323.
- Isopentenyldiphosphate ⇌ DMAPP in the cytosol. Isopentenyl-diphosphate delta3-delta2-isomerase (EC 5.3.3.2), encoded by NZ_DS483517_1_63.
- H2O + NAD + DMAPP → H+ + NADH + 1-Hydroxy-2-methyl-2-butenyl 4-diphosphate in the cytosol. 1-hydroxy-2-methyl-2-(E)-butenyl 4-diphosphate reductase (dmpp) (EC 1.17.7.4), encoded by NZ_DS483518_1_323.
- H+ + NADPH + 1-Hydroxy-2-methyl-2-butenyl 4-diphosphate → H2O + NADP + DMAPP in the cytosol. dimethyallyl diphosphate:NADP+ oxidoreductase (EC 1.17.7.4), encoded by NZ_DS483518_1_323.
- H+ + NADH + 1-Hydroxy-2-methyl-2-butenyl 4-diphosphate → H2O + NAD + Isopentenyldiphosphate in the cytosol. isopentenyl-diphosphate:NAD+ oxidoreductase (EC 1.17.7.4), encoded by NZ_DS483518_1_323.
- 2 H+ + 2-C-methyl-D-erythritol2-4-cyclodiphosphate + 2 Reducedferredoxin → H2O + 1-Hydroxy-2-methyl-2-butenyl 4-diphosphate + 2 Oxidizedferredoxin in the cytosol. (E)-4-hydroxy-3-methylbut-2-enyl-diphosphate synthase (EC 1.17.7.3), encoded by NZ_DS483518_1_336.
- Pyruvate + H+ + Glyceraldehyde3-phosphate → CO2 + 1-deoxy-D-xylulose5-phosphate in the cytosol. 1-Deoxy-D-xylulose-5-phosphate pyruvate-lyase (carboxylating) (EC 2.2.1.7), encoded by NZ_DS483518_1_195.
- NADP + 2-C-methyl-D-erythritol4-phosphate ⇌ H+ + NADPH + 1-deoxy-D-xylulose5-phosphate in the cytosol. 1-Deoxy-D-xylulose-5-phosphate isomeroreductase (EC 1.1.1.267), encoded by NZ_DS483518_1_54.
- Acetyl-CoA + dTDP-4-amino-4,6-dideoxy-D-galactose → H+ + CoA + dTDP-4-acetamido-4,6-dideoxy-D-galactose in the cytosol. dTDP-4-amino-4,6-dideoxy-D-glucose acetyltransferase (EC 4.6.1.12), encoded by NZ_DS483517_1_386 or NZ_DS483518_1_342.
- Isopentenyl phosphate ⇌ DMAP in the cytosol. Isopentenyl phosphate isomerase (EC 5.3.3.2), encoded by NZ_DS483517_1_63.